TCA cycle in an organism or community that the file does not name
Subsystem of bin_35_metaspades (gzampieri/coco_paper), a genome-scale metabolic model of an organism or community that the file does not name. It holds 3 reactions and 4 genes.
The model file names no subsystems; reactions are grouped by the subsystem or pathway that their identifiers have in BiGG, VMH, KEGG or MetaCyc, so a group may be only a fragment of its pathway.

- ATP + Bicarbonate + Pyruvate -> ADP + H+ + Oxaloacetate + Phosphate in the cytosol. Pyruvate carboxylase (EC 6.4.1.1), encoded by bin_35_metaspades__1_554 or bin_35_metaspades__2_198.
- NAD+ + Dihydrolipoamide -> H+ + NADH + Lipoamide in the cytosol. Pyruvate dehydrogenase (dihydrolipoamide dehydrogenase) reversible (EC 1.8.1.4), encoded by bin_35_metaspades__2_305 or bin_35_metaspades__3_83.
- 2-Oxoglutarate + H+ + Lipoamide <-> CO2 + S Succinyldihydrolipoamide in the cytosol. Oxoglutarate dehydrogenase (lipoamide) (EC 1.2.4.2), no gene assigned.